# Cardiolipin Biosynthesis CL(i-14:0/16:0/18:0/23:0) (PW321292)

Organism: Mus musculus
Category: Metabolic
Propagated by homology from PW237430

## Reactions among these elements
1. Dihydroxyacetone phosphate + NADH => Glycerol 3-phosphate + NAD; catalyst: Glycerol-3-phosphate dehydrogenase [NAD(+)], cytoplasmic (Gpd1)
2. Isotetradecanoyl-CoA + Glycerol 3-phosphate => Coenzyme A + LysoPA(i-14:0/0:0); catalyst: Glycerol-3-phosphate acyltransferase

## Proteins
Glycerol-3-phosphate dehydrogenase [NAD(+)], cytoplasmic (Gpd1, P13707); Glycerol-3-phosphate dehydrogenase [NAD(+)], cytoplasmic (Gpd1, Q5DTS5); 1-Acyl-sn-glycerol-3-phosphate acyltransferase epsilon (Agpat5, Q9D1E8); 1-acyl-sn-glycerol-3-phosphate acyltransferase epsilon (Agpat5, Q8CGN6); Phosphatidate cytidylyltransferase 2 (Cds2, Q99L43); Phosphatidate cytidylyltransferase 2 (Cds2, Q6NSU1); CDP-diacylglycerol--glycerol-3-phosphate 3-phosphatidyltransferase, mitochondrial (Pgs1, Q8BHF7); CDP-diacylglycerol--glycerol-3-phosphate 3-phosphatidyltransferase, mitochondrial (Pgs1, Q8R4R7); Phosphatidylglycerophosphatase and protein-tyrosine phosphatase 1 (Ptpmt1, Q66GT5); Phosphatidylglycerophosphatase and protein-tyrosine phosphatase 1 (Ptpmt1, Q9D622); Glycerol-3-phosphate acyltransferase; Cardiolipin synthase

## Genes in the diagram
Gpam, Crls1

## Metabolites
Coenzyme A; Cytidine monophosphate; Cytidine triphosphate; Dihydroxyacetone phosphate; Glycerol 3-phosphate; Hydrogen Ion; Isotetradecanoyl-CoA; LysoPA(i-14:0/0:0); NAD; NADH; PG(16:0/16:0); Phosphate; Pyrophosphate; Water

## Description
Cardiolipin (CL) is an important component of the inner mitochondrial membrane where it constitutes about 20% of the total lipid composition. It is essential for the optimal function of numerous enzymes that are involved in mitochondrial energy metabolism (Wikipedia). Cardiolipin biosynthesis occurs mainly in the mitochondria, but there also exists an alternative synthesis route for CDP-diacylglycerol that takes place in the endoplasmic reticulum. This second route may supplement this pathway. All membrane-localized enzymes are coloured dark green in the image. First, dihydroxyacetone phosphate (or glycerone phosphate) from glycolysis is used by the cytosolic enzyme glycerol-3-phosphate dehydrogenase [NAD(+)] to synthesize sn-glycerol 3-phosphate. Second, the mitochondrial outer membrane enzyme glycerol-3-phosphate acyltransferase esterifies an acyl-group to the sn-1 position of sn-glycerol 3-phosphate to form 1-acyl-sn-glycerol 3-phosphate (lysophosphatidic acid or LPA). Third, the enzyme 1-acyl-sn-glycerol-3-phosphate acyltransferase converts LPA into phosphatidic acid (PA or 1,2-diacyl-sn-glycerol 3-phosphate) by esterifying an acyl-group to the sn-2 position of the glycerol backbone. PA is then transferred to the inner mitochondrial membrane to continue cardiolipin synthesis. Fourth, magnesium-dependent phosphatidate cytidylyltransferase catalyzes the conversion of PA into CDP-diacylglycerol. Fifth, CDP-diacylglycerol--glycerol-3-phosphate 3-phosphatidyltransferase synthesizes phosphatidylglycerophosphate (PGP). Sixth, phosphatidylglycerophosphatase and protein-tyrosine phosphatase dephosphorylates PGP to form phosphatidylglycerol (PG). Last, cardiolipin synthase catalyzes the synthesis of cardiolipin by transferring a phosphatidyl group from a second CDP-diacylglycerol to PG. It requires a divalent metal cation cofactor.